# Cardiolipin Biosynthesis CL(a-13:0/i-21:0/i-14:0/a-21:0) (SMP0048302, PW049208)

Organism: Homo sapiens
Category: Disease

## Description
Cardiolipin (CL) is an important component of the inner mitochondrial membrane where it constitutes about 20% of the total lipid composition. It is essential for the optimal function of numerous enzymes that are involved in mitochondrial energy metabolism. (Wikipedia) Cardiolipin biosynthesis occurs mainly in the mitochondria, but there also exists an alternative synthesis route for CDP-diacylglycerol that takes place in the endoplasmic reticulum. This second route may supplement this pathway. All membrane-localized enzymes are coloured dark green in the image. First, dihydroxyacetone phosphate (or glycerone phosphate) from glycolysis is used by the cytosolic enzyme glycerol-3-phosphate dehydrogenase [NAD(+)] to synthesize sn-glycerol 3-phosphate. Second, the mitochondrial outer membrane enzyme glycerol-3-phosphate acyltransferase esterifies an acyl-group to the sn-1 position of sn-glycerol 3-phosphate to form 1-acyl-sn-glycerol 3-phosphate (lysophosphatidic acid or LPA). Third, the enzyme 1-acyl-sn-glycerol-3-phosphate acyltransferase converts LPA into phosphatidic acid (PA or 1,2-diacyl-sn-glycerol 3-phosphate) by esterifying an acyl-group to the sn-2 position of the glycerol backbone. PA is then transferred to the inner mitochondrial membrane to continue cardiolipin synthesis. Fourth, magnesium-dependent phosphatidate cytidylyltransferase catalyzes the conversion of PA into CDP-diacylglycerol. Fifth, CDP-diacylglycerol--glycerol-3-phosphate 3-phosphatidyltransferase synthesizes phosphatidylglycerophosphate (PGP). Sixth, phosphatidylglycerophosphatase and protein-tyrosine phosphatase dephosphorylates PGP to form phosphatidylglycerol (PG). Last, cardiolipin synthase catalyzes the synthesis of cardiolipin by transferring a phosphatidyl group from a second CDP-diacylglycerol to PG. It requires a divalent metal cation cofactor. Newly synthesized cardiolipins undergo remodeling, a process carried out by the enzyme tafazzin. A mutated tafazzin gene disrupts this post-synthetic remodeling and causes Barth syndrome (BTHS), an X-linked human disease (PMID: 16973164). BTHS patients seem to lack acyl specificity and consequently, many potential cardiolipin species can exist (PMID: 16226238).

## Proteins
Phosphatidate cytidylyltransferase 2 (CDS2, O95674); Cardiolipin synthase (CRLS1, Q9UJA2); CDP-diacylglycerol--glycerol-3-phosphate 3-phosphatidyltransferase, mitochondrial (PGS1, Q32NB8); Glycerol-3-phosphate acyltransferase 1, mitochondrial (GPAM, Q9HCL2); Glycerol-3-phosphate dehydrogenase [NAD(+)], cytoplasmic (GPD1, P21695); Phosphatidylglycerophosphatase and protein-tyrosine phosphatase 1 (PTPMT1, Q8WUK0); 1-acyl-sn-glycerol-3-phosphate acyltransferase epsilon (AGPAT5, Q9NUQ2)

## Metabolites
Anteisotridecanoyl-CoA; CDP-DG(a-13:0/i-21:0); CDP-DG(i-14:0/a-21:0); CL(a-13:0/i-21:0/i-14:0/a-21:0); Coenzyme A; Cytidine monophosphate; Cytidine triphosphate; Dihydroxyacetone phosphate; Glycerol 3-phosphate; Hydrogen Ion; Isoheneicosanoyl-CoA; LPA(a-13:0/0:0); NAD; NADH; PA(a-13:0/i-21:0); PG(a-13:0/i-21:0); PGP(a-13:0/i-21:0); Phosphate; Pyrophosphate; Water

## Steps
1. NADH + Dihydroxyacetone phosphate + Hydrogen Ion => NAD + Glycerol 3-phosphate; enzyme: Glycerol-3-phosphate dehydrogenase [NAD(+)], cytoplasmic (GPD1)
2. Anteisotridecanoyl-CoA + Glycerol 3-phosphate => Coenzyme A + LPA(a-13:0/0:0); enzyme: Glycerol-3-phosphate acyltransferase 1, mitochondrial (GPAM)
3. Isoheneicosanoyl-CoA + LPA(a-13:0/0:0) => Coenzyme A + PA(a-13:0/i-21:0); enzyme: 1-acyl-sn-glycerol-3-phosphate acyltransferase epsilon (AGPAT5)
4. Cytidine triphosphate + PA(a-13:0/i-21:0) => CDP-DG(a-13:0/i-21:0) + Pyrophosphate; enzyme: Phosphatidate cytidylyltransferase 2 (CDS2); EC 2.7.7.41
5. CDP-DG(a-13:0/i-21:0) + Glycerol 3-phosphate => Cytidine monophosphate + PGP(a-13:0/i-21:0); enzyme: CDP-diacylglycerol--glycerol-3-phosphate 3-phosphatidyltransferase, mitochondrial (PGS1); EC 2.7.8.5
6. PGP(a-13:0/i-21:0) + Water => PG(a-13:0/i-21:0) + Phosphate; enzyme: Phosphatidylglycerophosphatase and protein-tyrosine phosphatase 1 (PTPMT1)
7. PG(a-13:0/i-21:0) + CDP-DG(i-14:0/a-21:0) => Cytidine monophosphate + CL(a-13:0/i-21:0/i-14:0/a-21:0); enzyme: Cardiolipin synthase (CRLS1)

## Linked pathways
Glycolysis via Dihydroxyacetone phosphate

## References
PMID 16678169, PMID 21173190, PMID 22409430, PMID 18238778, PMID 16460752, PMID 24549054, PMID 7772607, PMID 14702039, PMID 17974005